One subsystem of AGORA2 Escherichia coli KTE212, a genome-scale metabolic model of Escherichia coli KTE212, version 2.01: 1162 reactions (part 5 of 6).

- Mn2+ [extracellular space] <-> Mn2+ [periplasm]. Mn2+ diffusion extracellular to periplasm, no gene assigned.
- H+ [periplasm] + Mn2+ [periplasm] -> H+ [cytosol] + Mn2+ [cytosol]. manganese transport in via proton symport, periplasmatic, no gene assigned.
- D-Mannitol [extracellular space] <-> D-Mannitol [periplasm]. D-Mannitol diffusion extracellular to periplasm, no gene assigned.
- D-Mannitol [periplasm] + Phosphoenolpyruvate [cytosol] -> D-Mannitol 1-phosphate [cytosol] + Pyruvate [cytosol]. mannitol transport via PEP:Pyr PTS, periplasmatic, no gene assigned.
- 3-(n-Morpholino)Propanesulfonic Acid [extracellular space] <-> 3-(n-Morpholino)Propanesulfonic Acid [periplasm]. 3-(n-Morpholino)Propanesulfonic Acid diffusion extracellular to periplasm, no gene assigned.
- ATP [cytosol] + H2O [cytosol] + 3-(n-Morpholino)Propanesulfonic Acid [periplasm] -> ADP [cytosol] + H+ [cytosol] + 3-(n-Morpholino)Propanesulfonic Acid [cytosol] + phosphate [cytosol]. MOPS transport via ABC system, periplasmatic, no gene assigned.
- Menaquinone 7 [cytosol] -> Menaquinone 7 [periplasm]. Menaquinone 7 secretion, periplasmatic, no gene assigned.
- Menaquinone 7 [extracellular space] <-> Menaquinone 7 [periplasm]. Menaquinone 7 diffusion extracellular to periplasm, no gene assigned.
- Morphine 3-Glucuronide [extracellular space] <-> Morphine 3-Glucuronide [periplasm]. Morphine 3-Glucuronide diffusion extracellular to periplasm, no gene assigned.
- H+ [periplasm] + Morphine 3-Glucuronide [periplasm] -> H+ [cytosol] + Morphine 3-Glucuronide [cytosol]. Glucuronate transport in via proton symport Morphine 3-Glucuronide, periplasmatic, no gene assigned.
- Morphine 6-Glucuronide [extracellular space] <-> Morphine 6-Glucuronide [periplasm]. Morphine 6-Glucuronide diffusion extracellular to periplasm, no gene assigned.
- H+ [periplasm] + Morphine 6-Glucuronide [periplasm] -> H+ [cytosol] + Morphine 6-Glucuronide [cytosol]. Glucuronate transport in via proton symport Morphine 6-Glucuronide, periplasmatic, no gene assigned.
- Morphine [cytosol] -> Morphine [periplasm]. beta-glucuronidase reaction product export Morphine, periplasmatic, no gene assigned.
- Morphine [extracellular space] <-> Morphine [periplasm]. Morphine diffusion extracellular to periplasm, no gene assigned.
- methanesulfonate [extracellular space] <-> methanesulfonate [periplasm]. methanesulfonate diffusion extracellular to periplasm, no gene assigned.
- ATP [cytosol] + H2O [cytosol] + methanesulfonate [periplasm] -> ADP [cytosol] + H+ [cytosol] + methanesulfonate [cytosol] + phosphate [cytosol]. methanesulfonate transport via ABC system (periplasm), periplasmatic, no gene assigned.
- 5-Methyltetrahydrofolate [cytosol] -> 5-Methyltetrahydrofolate [periplasm]. Transport of Thf, Extracellular , periplasmatic, no gene assigned.
- Metronidazole Beta-D-Glucuronide [extracellular space] <-> Metronidazole Beta-D-Glucuronide [periplasm]. Metronidazole Beta-D-Glucuronide diffusion extracellular to periplasm, no gene assigned.
- H+ [periplasm] + Metronidazole Beta-D-Glucuronide [periplasm] -> H+ [cytosol] + Metronidazole Beta-D-Glucuronide [cytosol]. Glucuronate transport in via proton symport Metronidazole Beta-D-Glucuronide, periplasmatic, no gene assigned.
- Metronidazole [cytosol] -> Metronidazole [periplasm]. beta-glucuronidase reaction product export Metronidazole, periplasmatic, no gene assigned.
- Metronidazole [extracellular space] <-> Metronidazole [periplasm]. Metronidazole diffusion extracellular to periplasm, no gene assigned.
- Sodium [extracellular space] <-> Sodium [periplasm]. Sodium diffusion extracellular to periplasm, no gene assigned.
- H+ [cytosol] + Nicotinate [cytosol] <-> H+ [periplasm] + Nicotinate [periplasm]. Nicotinic acid transport by proton symport reversible, periplasmatic, no gene assigned.
- Nicotinate [extracellular space] <-> Nicotinate [periplasm]. Nicotinate diffusion extracellular to periplasm, no gene assigned.
- H+ [periplasm] + Sodium [cytosol] <-> H+ [cytosol] + Sodium [periplasm]. Sodium Proton Antiporter (H:Na Is 1:1), periplasmatic, no gene assigned.
- H+ [cytosol] + Nicotinamide [cytosol] <-> H+ [periplasm] + Nicotinamide [periplasm]. Nicotinamide transport by proton symport reversible, periplasmatic, no gene assigned.
- Nicotinamide [extracellular space] <-> Nicotinamide [periplasm]. Nicotinamide diffusion extracellular to periplasm, no gene assigned.
- Nitrosochloramphenicol [extracellular space] <-> Nitrosochloramphenicol [periplasm]. Nitrosochloramphenicol diffusion extracellular to periplasm, no gene assigned.
- Ammonium [periplasm] <-> Ammonium [cytosol]. Transport of Ammonium ion, periplasmatic, no gene assigned.
- Ammonium [extracellular space] <-> Ammonium [periplasm]. Ammonium diffusion extracellular to periplasm, no gene assigned.
- NMN [extracellular space] <-> NMN [periplasm]. NMN diffusion extracellular to periplasm, no gene assigned.
- NMN [periplasm] -> NMN [cytosol]. NMN permease, periplasmatic, no gene assigned.
- Nitrite [extracellular space] <-> Nitrite [periplasm]. Nitrite diffusion extracellular to periplasm, no gene assigned.
- H+ [periplasm] + Nitrite [periplasm] -> H+ [cytosol] + Nitrite [cytosol]. nitrite transport in via proton symport, irreversible, periplasmatic, no gene assigned.
- Nitrite [cytosol] + Nitrate [periplasm] -> Nitrite [periplasm] + Nitrate [cytosol]. nitrate transport in via nitrite antiport, periplasmatic, no gene assigned.
- Nitrate [extracellular space] <-> Nitrate [periplasm]. Nitrate diffusion extracellular to periplasm, no gene assigned.
- ATP [cytosol] + H2O [cytosol] + Nitrate [periplasm] -> ADP [cytosol] + H+ [cytosol] + Nitrate [cytosol] + phosphate [cytosol]. nitrate transport via ABC system, periplasmatic (EC 3.6.3.26), no gene assigned.
- H+ [periplasm] + Nitrate [periplasm] -> H+ [cytosol] + Nitrate [cytosol]. nitrate transport in via proton symport, periplasmatic, no gene assigned.
- Nisoldipine (M5) Glucuronide [extracellular space] <-> Nisoldipine (M5) Glucuronide [periplasm]. Nisoldipine (M5) Glucuronide diffusion extracellular to periplasm, no gene assigned.
- H+ [periplasm] + Nisoldipine (M5) Glucuronide [periplasm] -> H+ [cytosol] + Nisoldipine (M5) Glucuronide [cytosol]. Glucuronate transport in via proton symport Nisoldipine (M5) Glucuronide, periplasmatic, no gene assigned.
- Nisoldipine (M5) [cytosol] -> Nisoldipine (M5) [periplasm]. beta-glucuronidase reaction product export Nisoldipine (M5), periplasmatic, no gene assigned.
- Nisoldipine (M5) [extracellular space] <-> Nisoldipine (M5) [periplasm]. Nisoldipine (M5) diffusion extracellular to periplasm, no gene assigned.
- Norverapamil Glucuronide [extracellular space] <-> Norverapamil Glucuronide [periplasm]. Norverapamil Glucuronide diffusion extracellular to periplasm, no gene assigned.
- H+ [periplasm] + Norverapamil Glucuronide [periplasm] -> H+ [cytosol] + Norverapamil Glucuronide [cytosol]. Glucuronate transport in via proton symport Norverapamil Glucuronide, periplasmatic, no gene assigned.
- Norverapamil [extracellular space] <-> Norverapamil [periplasm]. Norverapamil diffusion extracellular to periplasm, no gene assigned.
- Nitrazepam, Benzalin, Neozepam [extracellular space] <-> Nitrazepam, Benzalin, Neozepam [periplasm]. Nitrazepam, Benzalin, Neozepam diffusion extracellular to periplasm, no gene assigned.
- N-Hydroxylated Phenacetin Glucuronide [extracellular space] <-> N-Hydroxylated Phenacetin Glucuronide [periplasm]. N-Hydroxylated Phenacetin Glucuronide diffusion extracellular to periplasm, no gene assigned.
- N-Hydroxylated Phenacetin Glucuronide [periplasm] + H+ [periplasm] -> N-Hydroxylated Phenacetin Glucuronide [cytosol] + H+ [cytosol]. Glucuronate transport in via proton symport N-Hydroxylated Phenacetin Glucuronide, periplasmatic, no gene assigned.
- N-Hydroxylated Phenacetin [cytosol] -> N-Hydroxylated Phenacetin [periplasm]. beta-glucuronidase reaction product export N-Hydroxylated Phenacetin, periplasmatic, no gene assigned.
- N-Hydroxylated Phenacetin [extracellular space] <-> N-Hydroxylated Phenacetin [periplasm]. N-Hydroxylated Phenacetin diffusion extracellular to periplasm, no gene assigned.
- O2 [periplasm] -> O2 [cytosol]. O2 transport in via diffusion, periplasmatic, no gene assigned.
- O2 [extracellular space] <-> O2 [periplasm]. O2 diffusion extracellular to periplasm, no gene assigned.
- octadecanoate (n-C18:0) [extracellular space] <-> octadecanoate (n-C18:0) [periplasm]. octadecanoate (n-C18:0) diffusion extracellular to periplasm, no gene assigned.
- H+ [periplasm] + octadecanoate (n-C18:0) [periplasm] -> H+ [cytosol] + octadecanoate (n-C18:0) [cytosol]. Octadecanoate transport via proton symport, periplasmatic, no gene assigned.
- O-Desmethylepigalantamine Glucuronide [extracellular space] <-> O-Desmethylepigalantamine Glucuronide [periplasm]. O-Desmethylepigalantamine Glucuronide diffusion extracellular to periplasm, no gene assigned.
- H+ [periplasm] + O-Desmethylepigalantamine Glucuronide [periplasm] -> H+ [cytosol] + O-Desmethylepigalantamine Glucuronide [cytosol]. Glucuronate transport in via proton symport O-Desmethylepigalantamine Glucuronide, periplasmatic, no gene assigned.
- O-Desmethylepigalantamine [cytosol] -> O-Desmethylepigalantamine [periplasm]. beta-glucuronidase reaction product export O-Desmethylepigalantamine, periplasmatic, no gene assigned.
- O-Desmethylepigalantamine [extracellular space] <-> O-Desmethylepigalantamine [periplasm]. O-Desmethylepigalantamine diffusion extracellular to periplasm, no gene assigned.
- O-Desmethylgalantamine Glucuronide [extracellular space] <-> O-Desmethylgalantamine Glucuronide [periplasm]. O-Desmethylgalantamine Glucuronide diffusion extracellular to periplasm, no gene assigned.
- H+ [periplasm] + O-Desmethylgalantamine Glucuronide [periplasm] -> H+ [cytosol] + O-Desmethylgalantamine Glucuronide [cytosol]. Glucuronate transport in via proton symport O-Desmethylgalantamine Glucuronide, periplasmatic, no gene assigned.
- O-Desmethylgalantamine [cytosol] -> O-Desmethylgalantamine [periplasm]. beta-glucuronidase reaction product export O-Desmethylgalantamine, periplasmatic, no gene assigned.
- O-Desmethylgalantamine [extracellular space] <-> O-Desmethylgalantamine [periplasm]. O-Desmethylgalantamine diffusion extracellular to periplasm, no gene assigned.
- Etravarine Monohydroxylated Glucuronide (M7) [extracellular space] <-> Etravarine Monohydroxylated Glucuronide (M7) [periplasm]. Etravarine Monohydroxylated Glucuronide (M7) diffusion extracellular to periplasm, no gene assigned.
- H+ [periplasm] + Etravarine Monohydroxylated Glucuronide (M7) [periplasm] -> H+ [cytosol] + Etravarine Monohydroxylated Glucuronide (M7) [cytosol]. Glucuronate transport in via proton symport Etravarine Monohydroxylated Glucuronide (M7), periplasmatic, no gene assigned.
- Etravarine Monohydroxylated (M1, M2, M3) [cytosol] -> Etravarine Monohydroxylated (M1, M2, M3) [periplasm]. beta-glucuronidase reaction product export Etravarine Monohydroxylated (M1  M2  M3), periplasmatic, no gene assigned.
- Etravarine Monohydroxylated (M1, M2, M3) [extracellular space] <-> Etravarine Monohydroxylated (M1, M2, M3) [periplasm]. Etravarine Monohydroxylated (M1, M2, M3) diffusion extracellular to periplasm, no gene assigned.
- Phenobarbital O-Glucuronide [extracellular space] <-> Phenobarbital O-Glucuronide [periplasm]. Phenobarbital O-Glucuronide diffusion extracellular to periplasm, no gene assigned.
- H+ [periplasm] + Phenobarbital O-Glucuronide [periplasm] -> H+ [cytosol] + Phenobarbital O-Glucuronide [cytosol]. Glucuronate transport in via proton symport Phenobarbital O-Glucuronide, periplasmatic, no gene assigned.
- P-Hydroxyphenobarbital [cytosol] -> P-Hydroxyphenobarbital [periplasm]. beta-glucuronidase reaction product export P-Hydroxyphenobarbital, periplasmatic, no gene assigned.
- P-Hydroxyphenobarbital [extracellular space] <-> P-Hydroxyphenobarbital [periplasm]. P-Hydroxyphenobarbital diffusion extracellular to periplasm, no gene assigned.
- oxalate(2-) [cytosol] -> oxalate(2-) [periplasm]. Oxalate secretion by diffusion, periplasmatic, no gene assigned.
- oxalate(2-) [extracellular space] <-> oxalate(2-) [periplasm]. oxalate(2-) diffusion extracellular to periplasm, no gene assigned.
- phenylacetate [extracellular space] <-> phenylacetate [periplasm]. phenylacetate diffusion extracellular to periplasm, no gene assigned.
- H+ [periplasm] + phenylacetate [periplasm] <-> H+ [cytosol] + phenylacetate [cytosol]. phenylacetate transport in via proton symporter, periplasmatic, no gene assigned.
- Lead [extracellular space] <-> Lead [periplasm]. Lead diffusion extracellular to periplasm, no gene assigned.
- ATP [cytosol] + H2O [cytosol] + Lead [cytosol] -> ADP [cytosol] + H+ [cytosol] + Lead [periplasm] + phosphate [cytosol]. Lead (Pb+2) ABC transporter, periplasmatic, no gene assigned.
- p-Cresol [extracellular space] <-> p-Cresol [periplasm]. p-Cresol diffusion extracellular to periplasm, no gene assigned.
- H+ [periplasm] + p-Cresol [periplasm] <-> H+ [cytosol] + p-Cresol [cytosol]. p-cresol transport via proton symport, periplasmatic, no gene assigned.
- Protoheme [extracellular space] <-> Protoheme [periplasm]. Protoheme diffusion extracellular to periplasm, no gene assigned.
- ATP [cytosol] + H2O [cytosol] + Protoheme [periplasm] -> ADP [cytosol] + H+ [cytosol] + Protoheme [cytosol] + phosphate [cytosol]. Heme transport via ABC system, periplasmatic, no gene assigned.
- L-phenylalanine [extracellular space] <-> L-phenylalanine [periplasm]. L-phenylalanine diffusion extracellular to periplasm, no gene assigned.
- H+ [periplasm] + L-phenylalanine [periplasm] -> H+ [cytosol] + L-phenylalanine [cytosol]. L-phenylalanine transport via proton symport, periplasmatic, no gene assigned.
- L-phenylalanine [periplasm] <-> L-phenylalanine [cytosol]. Transport of L-Phenylalanine  via Diffusion, periplasmatic, no gene assigned.
- 3-(3-Hydroxyphenyl)Propionate Glucuronide [extracellular space] <-> 3-(3-Hydroxyphenyl)Propionate Glucuronide [periplasm]. 3-(3-Hydroxyphenyl)Propionate Glucuronide diffusion extracellular to periplasm, no gene assigned.
- H+ [periplasm] + 3-(3-Hydroxyphenyl)Propionate Glucuronide [periplasm] -> H+ [cytosol] + 3-(3-Hydroxyphenyl)Propionate Glucuronide [cytosol]. Glucuronate transport in via proton symport 3-(3-Hydroxyphenyl)Propionate Glucuronide, periplasmatic, no gene assigned.
- p-hydroxyphenylpropionic acid [cytosol] -> p-hydroxyphenylpropionic acid [periplasm]. beta-glucuronidase reaction product export 3-(3-hydroxyphenyl)propionate, periplasmatic, no gene assigned.
- p-hydroxyphenylpropionic acid [extracellular space] <-> p-hydroxyphenylpropionic acid [periplasm]. p-hydroxyphenylpropionic acid diffusion extracellular to periplasm, no gene assigned.
- Phenacetin Glucuronide [extracellular space] <-> Phenacetin Glucuronide [periplasm]. Phenacetin Glucuronide diffusion extracellular to periplasm, no gene assigned.
- H+ [periplasm] + Phenacetin Glucuronide [periplasm] -> H+ [cytosol] + Phenacetin Glucuronide [cytosol]. Glucuronate transport in via proton symport Phenacetin Glucuronide, periplasmatic, no gene assigned.
- Pimelate [extracellular space] <-> Pimelate [periplasm]. Pimelate diffusion extracellular to periplasm, no gene assigned.
- Pimelate [periplasm] <-> Pimelate [cytosol]. pimelate transport via diffusion, reversible, periplasmatic, no gene assigned.
- ATP [cytosol] + H2O [cytosol] + phosphate [periplasm] -> ADP [cytosol] + H+ [cytosol] + 2 phosphate [cytosol]. phosphate transport via ABC system, periplasmatic, no gene assigned.
- H+ [periplasm] + phosphate [periplasm] -> H+ [cytosol] + phosphate [cytosol]. PIt6b irreversible, periplasmatic, no gene assigned.
- 3 Sodium [periplasm] + phosphate [periplasm] -> 3 Sodium [cytosol] + phosphate [cytosol]. PIt7ir, periplasmatic, no gene assigned.
- phosphate [extracellular space] <-> phosphate [periplasm]. hydrogenphosphate diffusion extracellular to periplasm, no gene assigned.
- (R)-Pantothenate [extracellular space] <-> (R)-Pantothenate [periplasm]. (R)-Pantothenate diffusion extracellular to periplasm, no gene assigned.
- Sodium [periplasm] + (R)-Pantothenate [periplasm] -> Sodium [cytosol] + (R)-Pantothenate [cytosol]. Pantothenate sodium symporter, periplasmatic, no gene assigned.
- H+ [cytosol] + Propionate [cytosol] <-> H+ [periplasm] + Propionate [periplasm]. Propionate transport via proton symport reversible, periplasmatic, no gene assigned.
- Propionate [extracellular space] <-> Propionate [periplasm]. propionate diffusion extracellular to periplasm, no gene assigned.
- Diphosphate [cytosol] -> Diphosphate [periplasm]. Diphosphate exporter, periplasmatic, no gene assigned.
- Diphosphate [extracellular space] <-> Diphosphate [periplasm]. Diphosphate diffusion extracellular to periplasm, no gene assigned.
- Phenylpropanoate [extracellular space] <-> Phenylpropanoate [periplasm]. Phenylpropanoate diffusion extracellular to periplasm, no gene assigned.
- H+ [periplasm] + Phenylpropanoate [periplasm] <-> H+ [cytosol] + Phenylpropanoate [cytosol]. 3-phenylpropionate transport via proton symport, reversible, periplasmatic, no gene assigned.
- Probenecid Acyl Beta-D-Glucuronide [extracellular space] <-> Probenecid Acyl Beta-D-Glucuronide [periplasm]. Probenecid Acyl Beta-D-Glucuronide diffusion extracellular to periplasm, no gene assigned.
- H+ [periplasm] + Probenecid Acyl Beta-D-Glucuronide [periplasm] -> H+ [cytosol] + Probenecid Acyl Beta-D-Glucuronide [cytosol]. Glucuronate transport in via proton symport Probenecid Acyl Beta-D-Glucuronide, periplasmatic, no gene assigned.
- Probenecid [cytosol] -> Probenecid [periplasm]. beta-glucuronidase reaction product export Probenecid, periplasmatic, no gene assigned.
- Probenecid [extracellular space] <-> Probenecid [periplasm]. Probenecid diffusion extracellular to periplasm, no gene assigned.
- Prontosil Glucuronide [extracellular space] <-> Prontosil Glucuronide [periplasm]. Prontosil Glucuronide diffusion extracellular to periplasm, no gene assigned.
- H+ [periplasm] + Prontosil Glucuronide [periplasm] -> H+ [cytosol] + Prontosil Glucuronide [cytosol]. Glucuronate transport in via proton symport Prontosil Glucuronide, periplasmatic, no gene assigned.
- Prontosil [cytosol] -> Prontosil [periplasm]. beta-glucuronidase reaction product export Prontosil, periplasmatic, no gene assigned.
- Prontosil [extracellular space] <-> Prontosil [periplasm]. Prontosil diffusion extracellular to periplasm, no gene assigned.
- Propranolol Glucuronide [extracellular space] <-> Propranolol Glucuronide [periplasm]. Propranolol Glucuronide diffusion extracellular to periplasm, no gene assigned.
- H+ [periplasm] + Propranolol Glucuronide [periplasm] -> H+ [cytosol] + Propranolol Glucuronide [cytosol]. Glucuronate transport in via proton symport Propranolol Glucuronide, periplasmatic, no gene assigned.
- Propranolol [cytosol] -> Propranolol [periplasm]. beta-glucuronidase reaction product export Propranolol, periplasmatic, no gene assigned.
- Propranolol [extracellular space] <-> Propranolol [periplasm]. Propranolol diffusion extracellular to periplasm, no gene assigned.
- L-proline [extracellular space] <-> L-proline [periplasm]. L-proline diffusion extracellular to periplasm, no gene assigned.
- L-proline [periplasm] <-> L-proline [cytosol]. Transport of Proline via Pat4, periplasmatic, no gene assigned.
- ATP [cytosol] + H2O [cytosol] + L-proline [periplasm] -> ADP [cytosol] + H+ [cytosol] + phosphate [cytosol] + L-proline [cytosol]. L-proline transport via ABC system, periplasmatic, no gene assigned.
- H+ [periplasm] + L-proline [periplasm] -> H+ [cytosol] + L-proline [cytosol]. L proline transport in via proton symport, periplasmatic, no gene assigned.
- Sodium [periplasm] + L-proline [periplasm] -> Sodium [cytosol] + L-proline [cytosol]. Na+/Proline-L Symporter, periplasmatic, no gene assigned.
- Paroxetine Mii Glucuronide [extracellular space] <-> Paroxetine Mii Glucuronide [periplasm]. Paroxetine Mii Glucuronide diffusion extracellular to periplasm, no gene assigned.
- H+ [periplasm] + Paroxetine Mii Glucuronide [periplasm] -> H+ [cytosol] + Paroxetine Mii Glucuronide [cytosol]. Glucuronate transport in via proton symport Paroxetine Mii Glucuronide, periplasmatic, no gene assigned.
- Paroxetine Mii [cytosol] -> Paroxetine Mii [periplasm]. beta-glucuronidase reaction product export Paroxetine Mii, periplasmatic, no gene assigned.
- Paroxetine Mii [extracellular space] <-> Paroxetine Mii [periplasm]. Paroxetine Mii diffusion extracellular to periplasm, no gene assigned.
- Paroxetine Mi Glucuronide [extracellular space] <-> Paroxetine Mi Glucuronide [periplasm]. Paroxetine Mi Glucuronide diffusion extracellular to periplasm, no gene assigned.
- H+ [periplasm] + Paroxetine Mi Glucuronide [periplasm] -> H+ [cytosol] + Paroxetine Mi Glucuronide [cytosol]. Glucuronate transport in via proton symport Paroxetine Mi Glucuronide, periplasmatic, no gene assigned.
- Paroxetine Mi [cytosol] -> Paroxetine Mi [periplasm]. beta-glucuronidase reaction product export Paroxetine Mi, periplasmatic, no gene assigned.
- Paroxetine Mi [extracellular space] <-> Paroxetine Mi [periplasm]. Paroxetine Mi diffusion extracellular to periplasm, no gene assigned.
- pitavastatin-glucuronide [extracellular space] <-> pitavastatin-glucuronide [periplasm]. pitavastatin-glucuronide diffusion extracellular to periplasm, no gene assigned.
- H+ [periplasm] + pitavastatin-glucuronide [periplasm] -> H+ [cytosol] + pitavastatin-glucuronide [cytosol]. Glucuronate transport in via proton symport pitavastatin-glucuronide, periplasmatic, no gene assigned.
- pitavastatin [cytosol] -> pitavastatin [periplasm]. beta-glucuronidase reaction product export pitavastatin, periplasmatic, no gene assigned.
- pitavastatin [extracellular space] <-> pitavastatin [periplasm]. pitavastatin diffusion extracellular to periplasm, no gene assigned.
- pravastatin glucuronide [extracellular space] <-> pravastatin glucuronide [periplasm]. pravastatin glucuronide diffusion extracellular to periplasm, no gene assigned.
- H+ [periplasm] + pravastatin glucuronide [periplasm] -> H+ [cytosol] + pravastatin glucuronide [cytosol]. Glucuronate transport in via proton symport pravastatin glucuronide, periplasmatic, no gene assigned.
- pravastatin [cytosol] -> pravastatin [periplasm]. beta-glucuronidase reaction product export pravastatin, periplasmatic, no gene assigned.
- pravastatin [extracellular space] <-> pravastatin [periplasm]. pravastatin diffusion extracellular to periplasm, no gene assigned.
- Pyridoxamine [extracellular space] <-> Pyridoxamine [periplasm]. Pyridoxamine diffusion extracellular to periplasm, no gene assigned.
- ATP [cytosol] + H2O [cytosol] + Pyridoxamine [periplasm] -> ADP [cytosol] + H+ [cytosol] + phosphate [cytosol] + Pyridoxamine [cytosol]. Pyridoxamine transport via ECF transporter, periplasmatic, no gene assigned.
- Pyridoxine [extracellular space] <-> Pyridoxine [periplasm]. Pyridoxine diffusion extracellular to periplasm, no gene assigned.
- ATP [cytosol] + H2O [cytosol] + Pyridoxine [periplasm] -> ADP [cytosol] + H+ [cytosol] + phosphate [cytosol] + Pyridoxine [cytosol]. Pyridoxine transport via ECF transporter, periplasmatic, no gene assigned.
- Pyridoxal [extracellular space] <-> Pyridoxal [periplasm]. Pyridoxal diffusion extracellular to periplasm, no gene assigned.
- ATP [cytosol] + H2O [cytosol] + Pyridoxal [periplasm] -> ADP [cytosol] + H+ [cytosol] + phosphate [cytosol] + Pyridoxal [cytosol]. Pyridoxal transport via ECF transporter, periplasmatic, no gene assigned.
- Lactam N-Glucuronide Of R406 [extracellular space] <-> Lactam N-Glucuronide Of R406 [periplasm]. Lactam N-Glucuronide Of R406 diffusion extracellular to periplasm, no gene assigned.
- H+ [periplasm] + Lactam N-Glucuronide Of R406 [periplasm] -> H+ [cytosol] + Lactam N-Glucuronide Of R406 [cytosol]. Glucuronate transport in via proton symport Lactam N-Glucuronide Of R406, periplasmatic, no gene assigned.
- R406 [cytosol] -> R406 [periplasm]. beta-glucuronidase reaction product export R406, periplasmatic, no gene assigned.
- R406 [extracellular space] <-> R406 [periplasm]. R406 diffusion extracellular to periplasm, no gene assigned.
- Glucuronide R529 [extracellular space] <-> Glucuronide R529 [periplasm]. Glucuronide R529 diffusion extracellular to periplasm, no gene assigned.
- H+ [periplasm] + Glucuronide R529 [periplasm] -> H+ [cytosol] + Glucuronide R529 [cytosol]. Glucuronate transport in via proton symport Glucuronide R529, periplasmatic, no gene assigned.
- R529 [cytosol] -> R529 [periplasm]. beta-glucuronidase reaction product export R529, periplasmatic, no gene assigned.
- R529 [extracellular space] <-> R529 [periplasm]. R529 diffusion extracellular to periplasm, no gene assigned.
- R788 (Fostamatinib) [extracellular space] <-> R788 (Fostamatinib) [periplasm]. R788 (Fostamatinib) diffusion extracellular to periplasm, no gene assigned.
- regorafenib-N-ß-glucuronide [extracellular space] <-> regorafenib-N-ß-glucuronide [periplasm]. regorafenib-N-?î?Ö-glucuronide diffusion extracellular to periplasm, no gene assigned.
- H+ [periplasm] + regorafenib-N-ß-glucuronide [periplasm] -> H+ [cytosol] + regorafenib-N-ß-glucuronide [cytosol]. Glucuronate transport in via proton symport regorafenib-glucuronide, periplasmatic, no gene assigned.
- Regorafenib [cytosol] -> Regorafenib [periplasm]. beta-glucuronidase reaction product export regorafenib, periplasmatic, no gene assigned.
- Regorafenib [extracellular space] <-> Regorafenib [periplasm]. Regorafenib diffusion extracellular to periplasm, no gene assigned.
- Repaglinide Acyl-Beta-D-Glucuronide [extracellular space] <-> Repaglinide Acyl-Beta-D-Glucuronide [periplasm]. Repaglinide Acyl-Beta-D-Glucuronide diffusion extracellular to periplasm, no gene assigned.
- H+ [periplasm] + Repaglinide Acyl-Beta-D-Glucuronide [periplasm] -> H+ [cytosol] + Repaglinide Acyl-Beta-D-Glucuronide [cytosol]. Glucuronate transport in via proton symport Repaglinide Acyl-Beta-D-Glucuronide, periplasmatic, no gene assigned.
- Repaglinide [cytosol] -> Repaglinide [periplasm]. beta-glucuronidase reaction product export Repaglinide, periplasmatic, no gene assigned.
- Repaglinide [extracellular space] <-> Repaglinide [periplasm]. Repaglinide diffusion extracellular to periplasm, no gene assigned.
- Riboflavin [extracellular space] <-> Riboflavin [periplasm]. Riboflavin diffusion extracellular to periplasm, no gene assigned.
- H+ [periplasm] + Riboflavin [periplasm] <-> H+ [cytosol] + Riboflavin [cytosol]. riboflavin transport in via proton symport reversible, periplasmatic, no gene assigned.
- D-ribose [extracellular space] <-> D-ribose [periplasm]. D-ribose diffusion extracellular to periplasm, no gene assigned.
- ATP [cytosol] + H2O [cytosol] + D-ribose [periplasm] -> ADP [cytosol] + H+ [cytosol] + phosphate [cytosol] + D-ribose [cytosol]. D-ribose transport via ABC system, periplasmatic (EC 3.6.3.17), no gene assigned.
- ATP [cytosol] + H2O [cytosol] + D-ribose [cytosol] -> ADP [cytosol] + H+ [cytosol] + phosphate [cytosol] + D-ribose [periplasm]. D-ribose transport out via ABC system, periplasmatic, no gene assigned.
- L-Rhamnose [extracellular space] <-> L-Rhamnose [periplasm]. L-Rhamnose diffusion extracellular to periplasm, no gene assigned.
- H+ [periplasm] + L-Rhamnose [periplasm] <-> H+ [cytosol] + L-Rhamnose [cytosol]. L-rhamnose transport via proton symport, periplasmatic, no gene assigned.
- SKF 104557 Carbamyl Glucuronide [extracellular space] <-> SKF 104557 Carbamyl Glucuronide [periplasm]. SKF 104557 Carbamyl Glucuronide diffusion extracellular to periplasm, no gene assigned.
- H+ [periplasm] + SKF 104557 Carbamyl Glucuronide [periplasm] -> H+ [cytosol] + SKF 104557 Carbamyl Glucuronide [cytosol]. Glucuronate transport in via proton symport SKF 104557 Carbamyl Glucuronide, periplasmatic, no gene assigned.
- SKF 104557 (N-Despropyl Ropinirole) [cytosol] -> SKF 104557 (N-Despropyl Ropinirole) [periplasm]. beta-glucuronidase reaction product export SKF 104557  (N-Despropyl Ropinirole), periplasmatic, no gene assigned.
- SKF 104557 (N-Despropyl Ropinirole) [extracellular space] <-> SKF 104557 (N-Despropyl Ropinirole) [periplasm]. SKF 104557  (N-Despropyl Ropinirole) diffusion extracellular to periplasm, no gene assigned.
- SKF 96990 Glucuronide [extracellular space] <-> SKF 96990 Glucuronide [periplasm]. SKF 96990 Glucuronide diffusion extracellular to periplasm, no gene assigned.
- H+ [periplasm] + SKF 96990 Glucuronide [periplasm] -> H+ [cytosol] + SKF 96990 Glucuronide [cytosol]. Glucuronate transport in via proton symport SKF 96990 Glucuronide, periplasmatic, no gene assigned.
- SKF 96990 [cytosol] -> SKF 96990 [periplasm]. beta-glucuronidase reaction product export SKF 96990, periplasmatic, no gene assigned.
- SKF 96990 [extracellular space] <-> SKF 96990 [periplasm]. SKF 96990 diffusion extracellular to periplasm, no gene assigned.
- SKF 89124 Glucuronide [extracellular space] <-> SKF 89124 Glucuronide [periplasm]. SKF 89124 Glucuronide diffusion extracellular to periplasm, no gene assigned.
- H+ [periplasm] + SKF 89124 Glucuronide [periplasm] -> H+ [cytosol] + SKF 89124 Glucuronide [cytosol]. Glucuronate transport in via proton symport SKF 89124 Glucuronide, periplasmatic, no gene assigned.
- Hydroxy Ropinirole [cytosol] -> Hydroxy Ropinirole [periplasm]. beta-glucuronidase reaction product export Hydroxy Ropinirole, periplasmatic, no gene assigned.
- Hydroxy Ropinirole [extracellular space] <-> Hydroxy Ropinirole [periplasm]. Hydroxy Ropinirole diffusion extracellular to periplasm, no gene assigned.
- rosuvastatin-glucuronide [extracellular space] <-> rosuvastatin-glucuronide [periplasm]. rosuvastatin-glucuronide diffusion extracellular to periplasm, no gene assigned.
- H+ [periplasm] + rosuvastatin-glucuronide [periplasm] -> H+ [cytosol] + rosuvastatin-glucuronide [cytosol]. Glucuronate transport in via proton symport rosuvastatin-glucuronide, periplasmatic, no gene assigned.
- rosuvastatin [cytosol] -> rosuvastatin [periplasm]. beta-glucuronidase reaction product export rosuvastatin, periplasmatic, no gene assigned.
- rosuvastatin [extracellular space] <-> rosuvastatin [periplasm]. rosuvastatin diffusion extracellular to periplasm, no gene assigned.
- R-6-Hydroxywarfarin Glucuronate [extracellular space] <-> R-6-Hydroxywarfarin Glucuronate [periplasm]. R-6-Hydroxywarfarin Glucuronate diffusion extracellular to periplasm, no gene assigned.
- R-6-Hydroxywarfarin Glucuronate [periplasm] + H+ [periplasm] -> R-6-Hydroxywarfarin Glucuronate [cytosol] + H+ [cytosol]. Glucuronate transport in via proton symport R-6-Hydroxywarfarin Glucuronate, periplasmatic, no gene assigned.
- R-6-Hydroxywarfarin [cytosol] -> R-6-Hydroxywarfarin [periplasm]. beta-glucuronidase reaction product export R-6-Hydroxywarfarin, periplasmatic, no gene assigned.
- R-6-Hydroxywarfarin [extracellular space] <-> R-6-Hydroxywarfarin [periplasm]. R-6-Hydroxywarfarin diffusion extracellular to periplasm, no gene assigned.
- R-7-Hydroxy Warfarin Glucuronate [extracellular space] <-> R-7-Hydroxy Warfarin Glucuronate [periplasm]. R-7-Hydroxy Warfarin Glucuronate diffusion extracellular to periplasm, no gene assigned.
- R-7-Hydroxy Warfarin Glucuronate [periplasm] + H+ [periplasm] -> R-7-Hydroxy Warfarin Glucuronate [cytosol] + H+ [cytosol]. Glucuronate transport in via proton symport R-7-Hydroxy Warfarin Glucuronate, periplasmatic, no gene assigned.
- R-7-Hydroxywarfarin [cytosol] -> R-7-Hydroxywarfarin [periplasm]. beta-glucuronidase reaction product export R-7-Hydroxywarfarin, periplasmatic, no gene assigned.
- R-7-Hydroxywarfarin [extracellular space] <-> R-7-Hydroxywarfarin [periplasm]. R-7-Hydroxywarfarin diffusion extracellular to periplasm, no gene assigned.
- R-8-Hydroxywarfarin Glucuronate [extracellular space] <-> R-8-Hydroxywarfarin Glucuronate [periplasm]. R-8-Hydroxywarfarin Glucuronate diffusion extracellular to periplasm, no gene assigned.
- R-8-Hydroxywarfarin Glucuronate [periplasm] + H+ [periplasm] -> R-8-Hydroxywarfarin Glucuronate [cytosol] + H+ [cytosol]. Glucuronate transport in via proton symport R-8-Hydroxywarfarin Glucuronate, periplasmatic, no gene assigned.
- R-8-Hydroxywarfarin [cytosol] -> R-8-Hydroxywarfarin [periplasm]. beta-glucuronidase reaction product export R-8-Hydroxywarfarin, periplasmatic, no gene assigned.
- R-8-Hydroxywarfarin [extracellular space] <-> R-8-Hydroxywarfarin [periplasm]. R-8-Hydroxywarfarin diffusion extracellular to periplasm, no gene assigned.
- Salicin [extracellular space] <-> Salicin [periplasm]. Salicin diffusion extracellular to periplasm, no gene assigned.
- Phosphoenolpyruvate [cytosol] + Salicin [periplasm] -> Pyruvate [cytosol] + Salicin 6-phosphate [cytosol]. salicin transport via PEP:Pyr PTS, periplasmatic, no gene assigned.
- D-glucitol [extracellular space] <-> D-glucitol [periplasm]. D-glucitol diffusion extracellular to periplasm, no gene assigned.
- Phosphoenolpyruvate [cytosol] + D-glucitol [periplasm] -> Pyruvate [cytosol] + D-Sorbitol 6-phosphate [cytosol]. D sorbitol transport via PEPPyr PTS, periplasmatic, no gene assigned.
- Sb-611855 (Intermediate Of M3) [cytosol] -> Sb-611855 (Intermediate Of M3) [periplasm]. beta-glucuronidase reaction product export Sb-611855 (Intermediate Of M3), periplasmatic, no gene assigned.
- Sb-611855 (Intermediate Of M3) [extracellular space] <-> Sb-611855 (Intermediate Of M3) [periplasm]. Sb-611855 (Intermediate Of M3) diffusion extracellular to periplasm, no gene assigned.
- Sb_Y (Intermediate Of M4) [cytosol] -> Sb_Y (Intermediate Of M4) [periplasm]. beta-glucuronidase reaction product export Sb_Y (Intermediate Of M4), periplasmatic, no gene assigned.
- Sb_Y (Intermediate Of M4) [extracellular space] <-> Sb_Y (Intermediate Of M4) [periplasm]. Sb_Y (Intermediate Of M4) diffusion extracellular to periplasm, no gene assigned.
- SCH 488128 [extracellular space] <-> SCH 488128 [periplasm]. SCH 488128 diffusion extracellular to periplasm, no gene assigned.
- H+ [periplasm] + SCH 488128 [periplasm] -> H+ [cytosol] + SCH 488128 [cytosol]. Glucuronate transport in via proton symport SCH 488128, periplasmatic, no gene assigned.

Subsystem: Transport, periplasmatic